Biosynthesis of various plant secondary metabolites - Tateyamaria sp. SN6-1
KEGG pathway taty00999
Organism: Tateyamaria sp. SN6-1 (Prokaryotes > Bacteria > Alphaproteobacteria > Tateyamaria)
Genes are placed on KEGG's reference pathway by orthology. The organism may not use every step.
Only part of this genome's gene assignments is listed here.
Class: Metabolism > Biosynthesis of other secondary metabolites

Reactions:
* L-Methionine => S-Adenosyl-L-methionine. Orthophosphate + Diphosphate + S-Adenosyl-L-methionine <=> ATP + L-Methionine + H2O (R00177, EC 2.5.1.6). Catalysed by S-adenosylmethionine synthetase: metK (ACERHN_05165).
